CACIA_model_kbase (C-CoMP-STC/GEM-utilities): Inositol phosphate metabolism
Organism: an organism or community that the file does not name
6 reactions and 6 genes.
The model file names no subsystems; reactions are grouped by the subsystem or pathway that their identifiers have in BiGG, VMH, KEGG or MetaCyc, so a group may be only a fragment of its pathway.

reaction | equation | compartment | EC | gene rule | PMID
myo-Inositol 4-phosphate phosphahydrolase | H2O + Inositol 4-phosphate <-> L-Inositol + H+ + Phosphate | cytosol | 3.1.3.25 | kb|g.220339.CDS.3798 | -
myo-Inositol 1-phosphate phosphahydrolase | Inositol 1-phosphate + H2O <-> L-Inositol + H+ + Phosphate | cytosol | 3.1.3.25 | kb|g.220339.CDS.3798 | -
2,4,6/3,5-Pentahydroxycyclohexanone hydro-lyase | 2-Inosose <-> H2O + DKDI | cytosol | 4.2.1.44 | kb|g.220339.CDS.71 | -
rxn12147 | H2O + DKDI <-> 5-Deoxy glucuronic acid + H+ | cytosol | 3.7.1.-, 3.7.1.22 | kb|g.220339.CDS.2282 | -
rxn12146 | 5-Deoxy glucuronic acid <-> DKH | cytosol | 5.3.1.- | kb|g.220339.CDS.3993 and kb|g.220339.CDS.3037 | -
5-Dehydro-2-deoxy-D-glyconate-6-phosphate | DKHP <-> 3-Oxopropanoate + Glycerone-phosphate | cytosol | 4.1.2.29 | kb|g.220339.CDS.3036 | -